A KEGG organism pathway
Organism: Thermotoga maritima Tma200 (Prokaryotes > Bacteria > Thermotogota > Thermotoga)
Projected from a reference pathway through KEGG orthologs, so not all of it need apply to this organism.

[Reaction sequence 1]
Step 1: L-Serine <=> O-Acetyl-L-serine. L-Serine + Acetyl-CoA <=> O-Acetyl-L-serine + CoA (R00586, EC 2.3.1.30). Catalysed by serine O-acetyltransferase: THMC_0681.
Step 2: O-Acetyl-L-serine + Hydrogen sulfide => L-Cysteine. O-Acetyl-L-serine + Hydrogen sulfide <=> L-Cysteine + Acetate (R00897, EC 2.5.1.47). Catalysed by cysteine synthase: THMC_0680.

[Reaction sequence 2 (genes listed for only part of it)]
Step 1: L-Aspartate => 4-Phospho-L-aspartate. ATP + L-Aspartate <=> ADP + 4-Phospho-L-aspartate (R00480, EC 2.7.2.4). Catalysed by aspartate kinase: THMC_1550; bifunctional aspartokinase / homoserine dehydrogenase 1: THMC_0560.
Step 2: 4-Phospho-L-aspartate => L-Aspartate 4-semialdehyde. L-Aspartate 4-semialdehyde + Orthophosphate + NADP+ <=> 4-Phospho-L-aspartate + NADPH + H+ (R02291, EC 1.2.1.11). Catalysed by aspartate-semialdehyde dehydrogenase: THMC_1555.
Step 3: L-Aspartate 4-semialdehyde <=> L-Homoserine. L-Homoserine + NAD+ <=> L-Aspartate 4-semialdehyde + NADH + H+ (R01773, EC 1.1.1.3). Catalysed by bifunctional aspartokinase / homoserine dehydrogenase 1: THMC_0560. Alternatively: L-Homoserine + NADP+ <=> L-Aspartate 4-semialdehyde + NADPH + H+ (R01775, EC 1.1.1.3). Catalysed by bifunctional aspartokinase / homoserine dehydrogenase 1: THMC_0560.
Step 4: L-Homoserine <=> O-Succinyl-L-homoserine. Succinyl-CoA + L-Homoserine <=> CoA + O-Succinyl-L-homoserine (R01777, EC 2.3.1.46). Catalysed by homoserine O-succinyltransferase/O-acetyltransferase: THMC_0903.
Step 5: O-Succinyl-L-homoserine => L-Cystathionine. Reaction R03260. No gene is listed for this step.
Step 6: From the product of step 3: L-Homoserine => O-Phospho-L-homoserine. ATP + L-Homoserine <=> ADP + O-Phospho-L-homoserine (R01771, EC 2.7.1.39). Catalysed by homoserine kinase: THMC_0558.
Step 7: O-Phospho-L-homoserine => L-Cystathionine. Reaction R13363. No gene is listed for this step.
Step 8: L-Cystathionine => L-Homocysteine. Reaction R01286. No gene is listed for this step.
Step 9: L-Homocysteine => L-Methionine. 5-Methyltetrahydrofolate + L-Homocysteine <=> Tetrahydrofolate + L-Methionine (R00946, EC 2.1.1.13). Catalysed by 5-methyltetrahydrofolate--homocysteine methyltransferase: THMC_0275. Alternatively: 5-Methyltetrahydropteroyltri-L-glutamate + L-Homocysteine <=> Tetrahydropteroyltri-L-glutamate + L-Methionine (R04405, EC 2.1.1.14). Catalysed by 5-methyltetrahydropteroyltriglutamate--homocysteine methyltransferase: THMC_1312.

[Reaction sequence 3 (genes listed for only part of it)]
Step 1: L-Methionine => S-Adenosyl-L-methionine. Orthophosphate + Diphosphate + S-Adenosyl-L-methionine <=> ATP + L-Methionine + H2O (R00177, EC 2.5.1.6). Catalysed by S-adenosylmethionine synthetase: THMC_1699.
Step 2: S-Adenosyl-L-methionine => S-Adenosyl-L-homocysteine. Reaction R04858. No gene is listed for this step.
Step 3: S-Adenosyl-L-homocysteine => L-Homocysteine. S-Adenosyl-L-homocysteine + H2O <=> Adenosine + L-Homocysteine (R00192, EC 3.13.2.1). Catalysed by adenosylhomocysteinase: THMC_0168.
Step 4: L-Serine + L-Homocysteine => L-Cystathionine. Reaction R01290. No gene is listed for this step.

[Further reactions]
S-Adenosyl-L-methionine => S-Adenosylmethioninamine. S-Adenosyl-L-methionine + H+ <=> S-Adenosylmethioninamine + CO2 (R00178, EC 4.1.1.50). Catalysed by S-adenosylmethionine decarboxylase: THMC_0670.
S-Adenosylmethioninamine => 5'-Methylthioadenosine. S-Adenosylmethioninamine + Putrescine <=> 5'-Methylthioadenosine + Spermidine (R01920, EC 2.5.1.16). Catalysed by spermidine synthase: THMC_0669.
5'-Methylthioadenosine => 5-Methylthio-D-ribose. 5'-Methylthioadenosine + H2O <=> Adenine + 5-Methylthio-D-ribose (R01401, EC 3.2.2.9). Catalysed by adenosylhomocysteine nucleosidase: THMC_1152.
S-Methyl-5-thio-D-ribose 1-phosphate <=> S-Methyl-5-thio-D-ribulose 1-phosphate (R04420, EC 5.3.1.23). Catalysed by methylthioribose-1-phosphate isomerase: THMC_0933.
S-Adenosyl-L-homocysteine => S-Ribosyl-L-homocysteine. S-Adenosyl-L-homocysteine + H2O <=> S-Ribosyl-L-homocysteine + Adenine (R00194, EC 3.2.2.9). Catalysed by adenosylhomocysteine nucleosidase: THMC_1152.
Methanethiol => L-Methionine. O-Acetyl-L-homoserine + Methanethiol <=> L-Methionine + Acetate (R00651, EC 2.5.1.49). Catalysed by O-acetylhomoserine (thiol)-lyase: THMC_0904.
5'-Methylthioadenosine => 5'-S-Methyl-5'-thioinosine. 5'-Methylthioadenosine + H2O <=> 5'-S-Methyl-5'-thioinosine + Ammonia (R09660, EC 3.5.4.31). Catalysed by 5-methylthioadenosine/S-adenosylhomocysteine deaminase: THMC_0958.
S-Inosyl-L-homocysteine => S-Adenosyl-L-homocysteine. S-Adenosyl-L-homocysteine + H2O <=> S-Inosyl-L-homocysteine + Ammonia (R00193, EC 3.5.4.28). Catalysed by 5-methylthioadenosine/S-adenosylhomocysteine deaminase: THMC_0958.
L-Homoserine => O-Acetyl-L-homoserine. Acetyl-CoA + L-Homoserine <=> CoA + O-Acetyl-L-homoserine (R01776, EC 2.3.1.31). Catalysed by homoserine O-succinyltransferase/O-acetyltransferase: THMC_0903.
O-Acetyl-L-homoserine => L-Homocysteine. O-Acetyl-L-homoserine + Hydrogen sulfide <=> L-Homocysteine + Acetate (R01287, EC 2.5.1.49). Catalysed by O-acetylhomoserine (thiol)-lyase: THMC_0904.
O-Acetyl-L-homoserine => L-Homocysteine. O-Acetyl-L-homoserine + Thiosulfate + Thioredoxin + H+ <=> L-Homocysteine + Sulfite + Thioredoxin disulfide + Acetate (R02026). Catalysed by O-acetylhomoserine (thiol)-lyase: THMC_0904.
2-Oxobutanoate <=> (S)-2-Aminobutanoate. (S)-2-Aminobutanoate + 2-Oxoglutarate <=> 2-Oxobutanoate + L-Glutamate (R10991, EC 2.6.1.42). Catalysed by branched-chain amino acid aminotransferase: THMC_0852.
3-Sulfino-L-alanine => 3-Sulfinylpyruvate. 3-Sulfino-L-alanine + 2-Oxoglutarate <=> 3-Sulfinylpyruvate + L-Glutamate (R02619, EC 2.6.1.1). Catalysed by aspartate aminotransferase: THMC_1280, THMC_1740.
Mercaptopyruvate => 3-Mercaptolactate. 3-Mercaptolactate + NAD+ <=> Mercaptopyruvate + NADH + H+ (R03104, EC 1.1.1.27). Catalysed by L-lactate dehydrogenase: THMC_1917.
L-Cysteine <=> Mercaptopyruvate. L-Cysteine + 2-Oxoglutarate <=> Mercaptopyruvate + Glutamate (R00896, EC 2.6.1.1). Catalysed by aspartate aminotransferase: THMC_1280, THMC_1740.
L-Cysteate <=> 3-Sulfopyruvate. L-Cysteate + 2-Oxoglutarate <=> 3-Sulfopyruvate + L-Glutamate (R02433, EC 2.6.1.1). Catalysed by aspartate aminotransferase: THMC_1280, THMC_1740.
D-Cysteine => Pyruvate. D-Cysteine + H2O <=> Hydrogen sulfide + Ammonia + Pyruvate (R01874, EC 4.4.1.15). Catalysed by D-cysteine desulfhydrase: THMC_0232.
3-Phosphonooxypyruvate <=> 3-Phospho-D-glycerate. 3-Phospho-D-glycerate + NAD+ <=> 3-Phosphonooxypyruvate + NADH + H+ (R01513, EC 1.1.1.95). Catalysed by D-3-phosphoglycerate dehydrogenase / 2-oxoglutarate reductase: THMC_0334.
O-Phospho-L-serine => L-Cysteine. O-Phospho-L-serine + Hydrogen sulfide <=> L-Cysteine + Orthophosphate (R07274, EC 2.5.1.47). Catalysed by cysteine synthase: THMC_0680.
L-Methionine S-oxide => L-Methionine. L-Methionine + Thioredoxin disulfide + H2O <=> L-Methionine S-oxide + Thioredoxin (R02025, EC 1.8.4.14). Catalysed by L-methionine (R)-S-oxide reductase: THMC_0531.

This pathway is Cysteine and methionine metabolism - Thermotoga maritima Tma200.
KEGG pathway tmx00270
Class: Metabolism > Amino acid metabolism

[Modules complete in this genome]
Cysteine biosynthesis, serine => cysteine (M00021)
